AGORA2 Staphylococcus epidermidis NIHLM001: Fatty acid synthesis
Organism: Staphylococcus epidermidis NIHLM001
120 reactions and 11 genes.

1. 2-methylpropionyl-ACPmalonyl-[acyl-carrier-protein] C-acyltransferase (decarboxylating) (3OAS2M3), EC 2.3.1.41
   2-methylpropionyl-ACP,isobutyryl-ACP + proton + Malonyl-[acyl-carrier protein] => 4-methyl-3-oxo-pentanoyl-ACP + acyl carrier protein + Carbon dioxide  (cytosol)
   Genes: HMPREF9975_RS00460 and HMPREF9975_RS00455
   MetaNetX MNXR47568

2. 4-methyl-3-oxo-pentanoyl-ACPNADP+ oxidoreductase (3OAR4M5), EC 1.1.1.100
   4-methyl-3-oxo-pentanoyl-ACP + proton + Nicotinamide adenine dinucleotide phosphate - reduced <=> 4-methyl-3-hydroxy-pentanoyl-ACP + Nicotinamide adenine dinucleotide phosphate  (cytosol)
   Genes: HMPREF9975_RS06995 or HMPREF9975_RS11615
   MetaNetX MNXR27684

3. 3-methylbutanoyl-ACPmalonyl-[acyl-carrier-protein] C-acyltransferase (decarboxylating) (3OAS3M4), EC 2.3.1.41
   3-methylbutanoyl-ACP,isovaleryl-ACP + proton + Malonyl-[acyl-carrier protein] => 5-methyl-3-oxo-hexanoyl-ACP + acyl carrier protein + Carbon dioxide  (cytosol)
   Genes: HMPREF9975_RS00455 and HMPREF9975_RS00460
   MetaNetX MNXR47561

4. 5-methyl-3-oxo-hexanoyl-ACPNADP+ oxidoreductase (3OAR5M6), EC 1.1.1.100
   5-methyl-3-oxo-hexanoyl-ACP + proton + Nicotinamide adenine dinucleotide phosphate - reduced <=> 5-methyl-3-hydroxy-hexanoyl-ACP + Nicotinamide adenine dinucleotide phosphate  (cytosol)
   Genes: HMPREF9975_RS11615 or HMPREF9975_RS06995
   MetaNetX MNXR27659

5. 5-methyl-3-hydroxy-hexanoyl-ACP hydro-lyase (3HAD5M6), EC 4.2.1.59
   5-methyl-3-hydroxy-hexanoyl-ACP => 5-methyl-trans-hex-2-enoyl-ACP + Water  (cytosol)
   MetaNetX MNXR27660

6. 5-methyl-trans-hex-2-enoyl-ACPNAD+ oxidoreductase (A-specific) (EAR5M6x), EC 1.3.1.9
   5-methyl-trans-hex-2-enoyl-ACP + proton + Nicotinamide adenine dinucleotide - reduced => 5-methyl-hexanoyl-ACP + Nicotinamide adenine dinucleotide  (cytosol)
   Genes: HMPREF9975_RS11015
   MetaNetX MNXR27713

7. 5-methyl-hexanoyl-ACPmalonyl-[acyl-carrier-protein] C-acyltransferase (decarboxylating) (3OAS5M6), EC 2.3.1.41
   5-methyl-hexanoyl-ACP + proton + Malonyl-[acyl-carrier protein] => 7-methyl-3-oxo-octanoyl-ACP + acyl carrier protein + Carbon dioxide  (cytosol)
   Genes: HMPREF9975_RS00455 and HMPREF9975_RS00460
   MetaNetX MNXR47562

8. 7-methyl-3-oxo-octanoyl-ACPNADP+ oxidoreductase (3OAR7M8), EC 1.1.1.100
   7-methyl-3-oxo-octanoyl-ACP + proton + Nicotinamide adenine dinucleotide phosphate - reduced <=> 7-methyl-3-hydroxy-octanoyl-ACP + Nicotinamide adenine dinucleotide phosphate  (cytosol)
   Genes: HMPREF9975_RS06995 or HMPREF9975_RS11615
   MetaNetX MNXR27663

9. 7-methyl-3-hydroxy-octanoyl-ACP hydro-lyase (3HAD7M8), EC 4.2.1.59
   7-methyl-3-hydroxy-octanoyl-ACP => 7-methyl-trans-oct-2-enoyl-ACP + Water  (cytosol)
   MetaNetX MNXR27664

10. 7-methyl-trans-oct-2-enoyl-ACPNAD+ oxidoreductase (A-specific) (EAR7M8x), EC 1.3.1.9
   7-methyl-trans-oct-2-enoyl-ACP + proton + Nicotinamide adenine dinucleotide - reduced => 7-methyl-octanoyl-ACP + Nicotinamide adenine dinucleotide  (cytosol)
   Genes: HMPREF9975_RS11015
   MetaNetX MNXR27714

11. 7-methyl-octanoyl-ACPmalonyl-[acyl-carrier-protein] C-acyltransferase (decarboxylating) (3OAS7M8), EC 2.3.1.41
   7-methyl-octanoyl-ACP + proton + Malonyl-[acyl-carrier protein] => 9-methyl-3-oxo-decanoyl-ACP + acyl carrier protein + Carbon dioxide  (cytosol)
   Genes: HMPREF9975_RS00455 and HMPREF9975_RS00460
   MetaNetX MNXR47563

12. 9-methyl-3-oxo-decanoyl-ACPNADP+ oxidoreductase (3OAR9M10), EC 1.1.1.100
   9-methyl-3-oxo-decanoyl-ACP + proton + Nicotinamide adenine dinucleotide phosphate - reduced <=> 9-methyl-3-hydroxy-decanoyl-ACP + Nicotinamide adenine dinucleotide phosphate  (cytosol)
   Genes: HMPREF9975_RS11615 or HMPREF9975_RS06995
   MetaNetX MNXR27667

13. 9-methyl-3-hydroxy-decanoyl-ACP hydro-lyase (3HAD9M10), EC 4.2.1.59
   9-methyl-3-hydroxy-decanoyl-ACP => 9-methyl-trans-dec-2-enoyl-ACP + Water  (cytosol)
   MetaNetX MNXR27668

14. 9-methyl-trans-dec-2-enoyl-ACPNAD+ oxidoreductase (A-specific) (EAR9M10x), EC 1.3.1.9
   9-methyl-trans-dec-2-enoyl-ACP + proton + Nicotinamide adenine dinucleotide - reduced => 9-methyl-decanoyl-ACP + Nicotinamide adenine dinucleotide  (cytosol)
   Genes: HMPREF9975_RS11015
   MetaNetX MNXR27715

15. 9-methyl-decanoyl-ACPmalonyl-[acyl-carrier-protein] C-acyltransferase (decarboxylating) (3OAS9M10), EC 2.3.1.41
   9-methyl-decanoyl-ACP + proton + Malonyl-[acyl-carrier protein] => 11-methyl-3-oxo-dodecanoyl-ACP + acyl carrier protein + Carbon dioxide  (cytosol)
   Genes: HMPREF9975_RS00460 and HMPREF9975_RS00455
   MetaNetX MNXR47564

16. 11-methyl-3-oxo-dodecanoyl-ACPNADP+ oxidoreductase (3OAR11M12), EC 1.1.1.100
   11-methyl-3-oxo-dodecanoyl-ACP + proton + Nicotinamide adenine dinucleotide phosphate - reduced <=> 11-methyl-3-hydroxy-dodecanoyl-ACP + Nicotinamide adenine dinucleotide phosphate  (cytosol)
   Genes: HMPREF9975_RS11615 or HMPREF9975_RS06995
   MetaNetX MNXR27671

17. 11-methyl-3-hydroxy-dodecanoyl-ACP hydro-lyase (3HAD11M12), EC 4.2.1.59
   11-methyl-3-hydroxy-dodecanoyl-ACP => 11-methyl-trans-dodec-2-enoyl-ACP + Water  (cytosol)
   MetaNetX MNXR27672

18. 11-methyl-trans-dodec-2-enoyl-ACPNAD+ oxidoreductase (A-specific) (EAR11M12x), EC 1.3.1.9
   11-methyl-trans-dodec-2-enoyl-ACP + proton + Nicotinamide adenine dinucleotide - reduced => 11-methyl-dodecanoyl-ACP + Nicotinamide adenine dinucleotide  (cytosol)
   Genes: HMPREF9975_RS11015
   MetaNetX MNXR27716

19. 11-methyl-dodecanoyl-ACPmalonyl-[acyl-carrier-protein] C-acyltransferase (decarboxylating) (3OAS11M12), EC 2.3.1.41
   11-methyl-dodecanoyl-ACP + proton + Malonyl-[acyl-carrier protein] => 13-methyl-3-oxo-tetra-decanoyl-ACP + acyl carrier protein + Carbon dioxide  (cytosol)
   Genes: HMPREF9975_RS00455 and HMPREF9975_RS00460
   MetaNetX MNXR47565

20. 13-methyl-3-oxo-tetra-decanoyl-ACPNADP+ oxidoreductase (3OAR13M14), EC 1.1.1.100
   13-methyl-3-oxo-tetra-decanoyl-ACP + proton + Nicotinamide adenine dinucleotide phosphate - reduced <=> 13-methyl-3-hydroxy-tetra-decanoyl-ACP + Nicotinamide adenine dinucleotide phosphate  (cytosol)
   Genes: HMPREF9975_RS11615 or HMPREF9975_RS06995
   MetaNetX MNXR27675

21. 13-methyl-3-hydroxy-tetra-decanoyl-ACP hydro-lyase (3HAD13M14), EC 4.2.1.59
   13-methyl-3-hydroxy-tetra-decanoyl-ACP => 13-methyl-trans-tetra-dec-2-enoyl-ACP + Water  (cytosol)
   MetaNetX MNXR27676

22. 13-methyl-trans-tetra-dec-2-enoyl-ACPNAD+ oxidoreductase (A-specific) (EAR13M14x), EC 1.3.1.9
   13-methyl-trans-tetra-dec-2-enoyl-ACP + proton + Nicotinamide adenine dinucleotide - reduced => 13-methyl-tetra-decanoyl-ACP + Nicotinamide adenine dinucleotide  (cytosol)
   Genes: HMPREF9975_RS11015
   MetaNetX MNXR27717

23. 13-methyl-tetra-decanoyl-ACPmalonyl-[acyl-carrier-protein] C-acyltransferase (decarboxylating) (3OAS13M14), EC 2.3.1.41
   13-methyl-tetra-decanoyl-ACP + proton + Malonyl-[acyl-carrier protein] => 15-methyl-3-oxo-hexa-decanoyl-ACP + acyl carrier protein + Carbon dioxide  (cytosol)
   Genes: HMPREF9975_RS00455 and HMPREF9975_RS00460
   MetaNetX MNXR47566

24. 15-methyl-3-oxo-hexa-decanoyl-ACPNADP+ oxidoreductase (3OAR15M16), EC 1.1.1.100
   15-methyl-3-oxo-hexa-decanoyl-ACP + proton + Nicotinamide adenine dinucleotide phosphate - reduced <=> 15-methyl-3-hydroxy-hexa-decanoyl-ACP + Nicotinamide adenine dinucleotide phosphate  (cytosol)
   Genes: HMPREF9975_RS06995 or HMPREF9975_RS11615
   MetaNetX MNXR27679

25. 15-methyl-3-hydroxy-hexa-decanoyl-ACP hydro-lyase (3HAD15M16), EC 4.2.1.59
   15-methyl-3-hydroxy-hexa-decanoyl-ACP => 15-methyl-trans-hexa-dec-2-enoyl-ACP + Water  (cytosol)
   MetaNetX MNXR27680

26. 15-methyl-trans-hexa-dec-2-enoyl-ACPNAD+ oxidoreductase (A-specific) (EAR15M16x), EC 1.3.1.9
   15-methyl-trans-hexa-dec-2-enoyl-ACP + proton + Nicotinamide adenine dinucleotide - reduced => 15-methyl-hexa-decanoyl-ACP + Nicotinamide adenine dinucleotide  (cytosol)
   Genes: HMPREF9975_RS11015
   MetaNetX MNXR27718

27. 4-methyl-3-oxo-hexanoyl-ACPmalonyl-[acyl-carrier-protein] C-acyltransferase (decarboxylating) (3OAS4M3O6), EC 2.3.1.41
   2-methylbutanoyl-ACP,2-methylbutyryl-ACP + proton + Malonyl-[acyl-carrier protein] => 4-methyl-3-oxo-hexanoyl-ACP + acyl carrier protein + Carbon dioxide  (cytosol)
   Genes: HMPREF9975_RS00455 and HMPREF9975_RS00460
   MetaNetX MNXR47554

28. 4-methyl-3-oxo-hexanoyl-ACPNADP+ oxidoreductase (3OAR4M6), EC 1.1.1.100
   4-methyl-3-oxo-hexanoyl-ACP + proton + Nicotinamide adenine dinucleotide phosphate - reduced <=> 4-methyl-3-hydroxy-hexanoyl-ACP + Nicotinamide adenine dinucleotide phosphate  (cytosol)
   Genes: HMPREF9975_RS06995 or HMPREF9975_RS11615
   MetaNetX MNXR27634

29. 4-methyl-3-hydroxy-hexanoyl-ACP hydro-lyase (3HAD4M6), EC 4.2.1.59
   4-methyl-3-hydroxy-hexanoyl-ACP => 4-methyl-trans-hex-2-enoyl-ACP + Water  (cytosol)
   MetaNetX MNXR27635

30. 4-methyl-trans-hex-2-enoyl-ACPNAD+ oxidoreductase (A-specific) (EAR4M6x), EC 1.3.1.9
   4-methyl-trans-hex-2-enoyl-ACP + proton + Nicotinamide adenine dinucleotide - reduced => 4-methyl-hexanoyl-ACP + Nicotinamide adenine dinucleotide  (cytosol)
   Genes: HMPREF9975_RS11015
   MetaNetX MNXR27707

31. 4-methyl-hexanoyl-ACPmalonyl-[acyl-carrier-protein] C-acyltransferase (decarboxylating) (3OAS4M6), EC 2.3.1.41
   4-methyl-hexanoyl-ACP + proton + Malonyl-[acyl-carrier protein] => 6-methyl-3-oxo-octanoyl-ACP + acyl carrier protein + Carbon dioxide  (cytosol)
   Genes: HMPREF9975_RS00460 and HMPREF9975_RS00455
   MetaNetX MNXR47555

32. 6-methyl-3-oxo-octanoyl-ACPNADP+ oxidoreductase (3OAR6M8), EC 1.1.1.100
   6-methyl-3-oxo-octanoyl-ACP + proton + Nicotinamide adenine dinucleotide phosphate - reduced <=> 6-methyl-3-hydroxy-octanoyl-ACP + Nicotinamide adenine dinucleotide phosphate  (cytosol)
   Genes: HMPREF9975_RS06995 or HMPREF9975_RS11615
   MetaNetX MNXR27638

33. 6-methyl-3-hydroxy-octanoyl-ACP hydro-lyase (3HAD6M8), EC 4.2.1.59
   6-methyl-3-hydroxy-octanoyl-ACP => 6-methyl-trans-oct-2-enoyl-ACP + Water  (cytosol)
   MetaNetX MNXR27639

34. 6-methyl-trans-oct-2-enoyl-ACPNAD+ oxidoreductase (A-specific) (EAR6M8x), EC 1.3.1.9
   6-methyl-trans-oct-2-enoyl-ACP + proton + Nicotinamide adenine dinucleotide - reduced => 6-methyl-octanoyl-ACP + Nicotinamide adenine dinucleotide  (cytosol)
   Genes: HMPREF9975_RS11015
   MetaNetX MNXR27708

35. 6-methyl-octanoyl-ACPmalonyl-[acyl-carrier-protein] C-acyltransferase (decarboxylating) (3OAS6M8), EC 2.3.1.41
   6-methyl-octanoyl-ACP + proton + Malonyl-[acyl-carrier protein] => 8-methyl-3-oxo-decanoyl-ACP + acyl carrier protein + Carbon dioxide  (cytosol)
   Genes: HMPREF9975_RS00455 and HMPREF9975_RS00460
   MetaNetX MNXR47556

36. 8-methyl-3-oxo-decanoyl-ACPNADP+ oxidoreductase (3OAR8M10), EC 1.1.1.100
   8-methyl-3-oxo-decanoyl-ACP + proton + Nicotinamide adenine dinucleotide phosphate - reduced <=> 8-methyl-3-hydroxy-decanoyl-ACP + Nicotinamide adenine dinucleotide phosphate  (cytosol)
   Genes: HMPREF9975_RS06995 or HMPREF9975_RS11615
   MetaNetX MNXR27642

37. 8-methyl-3-hydroxy-decanoyl-ACP hydro-lyase (3HAD8M10), EC 4.2.1.59
   8-methyl-3-hydroxy-decanoyl-ACP => 8-methyl-trans-dec-2-enoyl-ACP + Water  (cytosol)
   MetaNetX MNXR27643

38. 8-methyl-trans-dec-2-enoyl-ACPNAD+ oxidoreductase (A-specific) (EAR8M10x), EC 1.3.1.9
   8-methyl-trans-dec-2-enoyl-ACP + proton + Nicotinamide adenine dinucleotide - reduced => 8-methyl-decanoyl-ACP + Nicotinamide adenine dinucleotide  (cytosol)
   Genes: HMPREF9975_RS11015
   MetaNetX MNXR27709

39. 8-methyl-decanoyl-ACPmalonyl-[acyl-carrier-protein] C-acyltransferase (decarboxylating) (3OAS8M10), EC 2.3.1.41
   8-methyl-decanoyl-ACP + proton + Malonyl-[acyl-carrier protein] => 10-methyl-3-oxo-dodecanoyl-ACP + acyl carrier protein + Carbon dioxide  (cytosol)
   Genes: HMPREF9975_RS00460 and HMPREF9975_RS00455
   MetaNetX MNXR47557

40. 10-methyl-3-oxo-dodecanoyl-ACPNADP+ oxidoreductase (3OAR10M12), EC 1.1.1.100
   10-methyl-3-oxo-dodecanoyl-ACP + proton + Nicotinamide adenine dinucleotide phosphate - reduced <=> 10-methyl-3-hydroxy-dodecanoyl-ACP + Nicotinamide adenine dinucleotide phosphate  (cytosol)
   Genes: HMPREF9975_RS06995 or HMPREF9975_RS11615
   MetaNetX MNXR27646

41. 10-methyl-3-hydroxy-dodecanoyl-ACP hydro-lyase (3HAD10M12), EC 4.2.1.59
   10-methyl-3-hydroxy-dodecanoyl-ACP => 10-methyl-trans-dodec-2-enoyl-ACP + Water  (cytosol)
   MetaNetX MNXR27647

42. 10-methyl-trans-dodec-2-enoyl-ACPNAD+ oxidoreductase (A-specific) (EAR10M12x), EC 1.3.1.9
   10-methyl-trans-dodec-2-enoyl-ACP + proton + Nicotinamide adenine dinucleotide - reduced => 10-methyl-dodecanoyl-ACP + Nicotinamide adenine dinucleotide  (cytosol)
   Genes: HMPREF9975_RS11015
   MetaNetX MNXR27710

43. 10-methyl-dodecanoyl-ACPmalonyl-[acyl-carrier-protein] C-acyltransferase (decarboxylating) (3OAS10M12), EC 2.3.1.41
   10-methyl-dodecanoyl-ACP + proton + Malonyl-[acyl-carrier protein] => 12-methyl-3-oxo-tetra-decanoyl-ACP + acyl carrier protein + Carbon dioxide  (cytosol)
   Genes: HMPREF9975_RS00460 and HMPREF9975_RS00455
   MetaNetX MNXR47558

44. 12-methyl-3-oxo-tetra-decanoyl-ACPNADP+ oxidoreductase (3OAR12M14), EC 1.1.1.100
   12-methyl-3-oxo-tetra-decanoyl-ACP + proton + Nicotinamide adenine dinucleotide phosphate - reduced <=> 12-methyl-3-hydroxy-tetra-decanoyl-ACP + Nicotinamide adenine dinucleotide phosphate  (cytosol)
   Genes: HMPREF9975_RS06995 or HMPREF9975_RS11615
   MetaNetX MNXR27650

45. 12-methyl-3-hydroxy-tetra-decanoyl-ACP hydro-lyase (3HAD12M14), EC 4.2.1.59
   12-methyl-3-hydroxy-tetra-decanoyl-ACP => 12-methyl-trans-tetra-dec-2-enoyl-ACP + Water  (cytosol)
   MetaNetX MNXR27651

46. 12-methyl-trans-tetra-dec-2-enoyl-ACPNAD+ oxidoreductase (A-specific) (EAR12M14x), EC 1.3.1.9
   12-methyl-trans-tetra-dec-2-enoyl-ACP + proton + Nicotinamide adenine dinucleotide - reduced => 12-methyl-tetra-decanoyl-ACP + Nicotinamide adenine dinucleotide  (cytosol)
   Genes: HMPREF9975_RS11015
   MetaNetX MNXR27711

47. 12-methyl-tetra-decanoyl-ACPmalonyl-[acyl-carrier-protein] C-acyltransferase (decarboxylating) (3OAS12M14), EC 2.3.1.41
   12-methyl-tetra-decanoyl-ACP + proton + Malonyl-[acyl-carrier protein] => 14-methyl-3-oxo-hexa-decanoyl-ACP + acyl carrier protein + Carbon dioxide  (cytosol)
   Genes: HMPREF9975_RS00455 and HMPREF9975_RS00460
   MetaNetX MNXR47559

48. 14-methyl-3-oxo-hexa-decanoyl-ACPNADP+ oxidoreductase (3OAR14M16), EC 1.1.1.100
   14-methyl-3-oxo-hexa-decanoyl-ACP + proton + Nicotinamide adenine dinucleotide phosphate - reduced <=> 14-methyl-3-hydroxy-hexa-decanoyl-ACP + Nicotinamide adenine dinucleotide phosphate  (cytosol)
   Genes: HMPREF9975_RS06995 or HMPREF9975_RS11615
   MetaNetX MNXR27654

49. 14-methyl-3-hydroxy-hexa-decanoyl-ACP hydro-lyase (3HAD14M16), EC 4.2.1.59
   14-methyl-3-hydroxy-hexa-decanoyl-ACP => 14-methyl-trans-hexa-dec-2-enoyl-ACP + Water  (cytosol)
   MetaNetX MNXR27655

50. 14-methyl-trans-hexa-dec-2-enoyl-ACPNAD+ oxidoreductase (A-specific) (EAR14M16x), EC 1.3.1.9
   14-methyl-trans-hexa-dec-2-enoyl-ACP + proton + Nicotinamide adenine dinucleotide - reduced => 14-methyl-hexa-decanoyl-ACP + Nicotinamide adenine dinucleotide  (cytosol)
   Genes: HMPREF9975_RS11015
   MetaNetX MNXR27712

51. 10-methyl-trans-undec-2-enoyl-ACPNAD+ oxidoreductase (A-specific) (EAR10M11x), EC 1.3.1.9
   10-methyl-trans-undec-2-enoyl-ACP + proton + Nicotinamide adenine dinucleotide - reduced => 10-methyl-undecanoyl-ACP + Nicotinamide adenine dinucleotide  (cytosol)
   Genes: HMPREF9975_RS11015
   MetaNetX MNXR27722

52. 10-methyl-undecanoyl-ACPmalonyl-[acyl-carrier-protein] C-acyltransferase (decarboxylating) (3OAS10M11), EC 2.3.1.41
   10-methyl-undecanoyl-ACP + proton + Malonyl-[acyl-carrier protein] => 12-methyl-3-oxo-tridecanoyl-ACP + acyl carrier protein + Carbon dioxide  (cytosol)
   Genes: HMPREF9975_RS00455 and HMPREF9975_RS00460
   MetaNetX MNXR47572

53. 12-methyl-3-oxo-tridecanoyl-ACPNADP+ oxidoreductase (3OAR12M13), EC 1.1.1.100
   12-methyl-3-oxo-tridecanoyl-ACP + proton + Nicotinamide adenine dinucleotide phosphate - reduced <=> 12-methyl-3-hydroxy-tridecanoyl-ACP + Nicotinamide adenine dinucleotide phosphate  (cytosol)
   Genes: HMPREF9975_RS11615 or HMPREF9975_RS06995
   MetaNetX MNXR27700

54. 12-methyl-trans-tridec-2-enoyl-ACPNAD+ oxidoreductase (A-specific) (EAR12M13x), EC 1.3.1.9
   12-methyl-trans-tridec-2-enoyl-ACP + proton + Nicotinamide adenine dinucleotide - reduced => 12-methyl-tridecanoyl-ACP + Nicotinamide adenine dinucleotide  (cytosol)
   Genes: HMPREF9975_RS11015
   MetaNetX MNXR27723

55. 12-methyl-tridecanoyl-ACPmalonyl-[acyl-carrier-protein] C-acyltransferase (decarboxylating) (3OAS12M13), EC 2.3.1.41
   12-methyl-tridecanoyl-ACP + proton + Malonyl-[acyl-carrier protein] => 14-methyl-3-oxo-pentadecanoyl-ACP + acyl carrier protein + Carbon dioxide  (cytosol)
   Genes: HMPREF9975_RS00455 and HMPREF9975_RS00460
   MetaNetX MNXR47573

56. 14-methyl-3-oxo-pentadecanoyl-ACPNADP+ oxidoreductase (3OAR14M15), EC 1.1.1.100
   14-methyl-3-oxo-pentadecanoyl-ACP + proton + Nicotinamide adenine dinucleotide phosphate - reduced <=> 14-methyl-3-hydroxy-pentadecanoyl-ACP + Nicotinamide adenine dinucleotide phosphate  (cytosol)
   Genes: HMPREF9975_RS06995 or HMPREF9975_RS11615
   MetaNetX MNXR27704

57. 14-methyl-trans-pentadec-2-enoyl-ACPNAD+ oxidoreductase (A-specific) (EAR14M15x), EC 1.3.1.9
   14-methyl-trans-pentadec-2-enoyl-ACP + proton + Nicotinamide adenine dinucleotide - reduced => 14-methyl-pentadecanoyl-ACP + Nicotinamide adenine dinucleotide  (cytosol)
   Genes: HMPREF9975_RS11015
   MetaNetX MNXR27724

58. 4-methyl-trans-pent-2-enoyl-ACPNAD+ oxidoreductase (A-specific) (EAR4M5x), EC 1.3.1.9
   4-methyl-trans-pent-2-enoyl-ACP + proton + Nicotinamide adenine dinucleotide - reduced => 4-methyl-pentanoyl-ACP + Nicotinamide adenine dinucleotide  (cytosol)
   Genes: HMPREF9975_RS11015
   MetaNetX MNXR27719

59. 4-methyl-pentanoyl-ACPmalonyl-[acyl-carrier-protein] C-acyltransferase (decarboxylating) (3OAS4M5), EC 2.3.1.41
   4-methyl-pentanoyl-ACP + proton + Malonyl-[acyl-carrier protein] => 6-methyl-3-oxo-heptanoyl-ACP + acyl carrier protein + Carbon dioxide  (cytosol)
   Genes: HMPREF9975_RS00460 and HMPREF9975_RS00455
   MetaNetX MNXR47569

60. 6-methyl-3-oxo-heptanoyl-ACPNADP+ oxidoreductase (3OAR6M7), EC 1.1.1.100
   6-methyl-3-oxo-heptanoyl-ACP + proton + Nicotinamide adenine dinucleotide phosphate - reduced <=> 6-methyl-3-hydroxy-heptanoyl-ACP + Nicotinamide adenine dinucleotide phosphate  (cytosol)
   Genes: HMPREF9975_RS11615 or HMPREF9975_RS06995
   MetaNetX MNXR27688

61. 6-methyl-trans-hept-2-enoyl-ACPNAD+ oxidoreductase (A-specific) (EAR6M7x), EC 1.3.1.9
   6-methyl-trans-hept-2-enoyl-ACP + proton + Nicotinamide adenine dinucleotide - reduced => 6-methyl-heptanoyl-ACP + Nicotinamide adenine dinucleotide  (cytosol)
   Genes: HMPREF9975_RS11015
   MetaNetX MNXR27720

62. 6-methyl-heptanoyl-ACPmalonyl-[acyl-carrier-protein] C-acyltransferase (decarboxylating) (3OAS6M7), EC 2.3.1.41
   6-methyl-heptanoyl-ACP + proton + Malonyl-[acyl-carrier protein] => 8-methyl-3-oxo-nonanoyl-ACP + acyl carrier protein + Carbon dioxide  (cytosol)
   Genes: HMPREF9975_RS00460 and HMPREF9975_RS00455
   MetaNetX MNXR47570

63. 8-methyl-3-oxo-nonanoyl-ACPNADP+ oxidoreductase (3OAR8M9), EC 1.1.1.100
   8-methyl-3-oxo-nonanoyl-ACP + proton + Nicotinamide adenine dinucleotide phosphate - reduced <=> 8-methyl-3-hydroxy-nonanoyl-ACP + Nicotinamide adenine dinucleotide phosphate  (cytosol)
   Genes: HMPREF9975_RS11615 or HMPREF9975_RS06995
   MetaNetX MNXR27692

64. 8-methyl-trans-non-2-enoyl-ACPNAD+ oxidoreductase (A-specific) (EAR8M9x), EC 1.3.1.9
   8-methyl-trans-non-2-enoyl-ACP + proton + Nicotinamide adenine dinucleotide - reduced => 8-methyl-nonanoyl-ACP + Nicotinamide adenine dinucleotide  (cytosol)
   Genes: HMPREF9975_RS11015
   MetaNetX MNXR27721

65. 8-methyl-nonanoyl-ACPmalonyl-[acyl-carrier-protein] C-acyltransferase (decarboxylating) (3OAS8M9), EC 2.3.1.41
   8-methyl-nonanoyl-ACP + proton + Malonyl-[acyl-carrier protein] => 10-methyl-3-oxo-undecanoyl-ACP + acyl carrier protein + Carbon dioxide  (cytosol)
   Genes: HMPREF9975_RS00455 and HMPREF9975_RS00460
   MetaNetX MNXR47571

66. 10-methyl-3-oxo-undecanoyl-ACPNADP+ oxidoreductase (3OAR10M11), EC 1.1.1.100
   10-methyl-3-oxo-undecanoyl-ACP + proton + Nicotinamide adenine dinucleotide phosphate - reduced <=> 10-methyl-3-hydroxy-undecanoyl-ACP + Nicotinamide adenine dinucleotide phosphate  (cytosol)
   Genes: HMPREF9975_RS06995 or HMPREF9975_RS11615
   MetaNetX MNXR27696

67. 3-hydroxyacyl-CoA ((R)-3-hydroxybutanoyl-CoA) (ECOAH1R), EC 4.2.1.55
   (R)-3-hydroxybutanoyl-CoA(4-) <=> crotonoyl-CoA(4-) + Water  (cytosol)
   Genes: HMPREF9975_RS05875
   MetaNetX MNXR154

68. Fatty-Acid- Coenzyme A Ligase (Tetradecanoate) (FACOAL140i), EC 6.2.1.3
   ATP + Coenzyme A + tetradecanoate (n-C14:0) => AMP + Diphosphate + Tetradecanoyl-CoA (n-C14:0CoA)  (cytosol)
   Genes: HMPREF9975_RS05985

69. C160 Fatty Acid Activation (FACOAL160i), EC 6.2.1.3
   ATP + Coenzyme A + Hexadecanoate (n-C16:0) => AMP + Palmitoyl-CoA (n-C16:0CoA) + Diphosphate  (cytosol)
   Genes: HMPREF9975_RS05985

70. Fatty-Acid- Coenzyme A Ligase (Hexadecenoate) (FACOAL161)
   ATP + Coenzyme A + Hexadecenoate (n-C16:1) <=> AMP + Hexadecenoyl-CoA (n-C16:1CoA) + Diphosphate  (cytosol)
   Genes: HMPREF9975_RS05985
   MetaNetX MNXR99156

71. C180 Fatty Acid Activation (FACOAL180i), EC 6.2.1.3
   ATP + Coenzyme A + octadecanoate (n-C18:0) => AMP + Diphosphate + Stearoyl-CoA (n-C18:0CoA)  (cytosol)
   Genes: HMPREF9975_RS05985

72. C181 Fatty Acid Activation (FACOAL181i), EC 6.2.1.3
   ATP + Coenzyme A + octadecenoate (n-C18:1) => AMP + Octadecenoyl-CoA (n-C18:1CoA) + Diphosphate  (cytosol)
   Genes: HMPREF9975_RS05985

73. fatty-acid--CoA ligase (ANTEISO15) (FACOALAI15), EC 6.2.1.3
   ATP + Coenzyme A + Fatty acid (Anteiso-C15:0) <=> fa4coa,Anteiso-C15:0 CoA Anteisopentadecanoyl-CoA + AMP + Diphosphate  (cytosol)
   Genes: HMPREF9975_RS05985
   MetaNetX MNXR27602

74. fatty-acid--CoA ligase (ANTEISO17) (FACOALAI17), EC 6.2.1.3
   ATP + Coenzyme A + Fatty acid (Anteiso-C17:0) <=> fa12coa,Anteiso-C17:0 CoA Anteisoheptadecanoyl-CoA + AMP + Diphosphate  (cytosol)
   Genes: HMPREF9975_RS05985
   MetaNetX MNXR27605

75. fatty-acid--CoA ligase (ISO14) (FACOALI14), EC 6.2.1.3
   ATP + Coenzyme A + Fatty acid (Iso-C14:0) <=> AMP + fa1coa,Iso-C14:0 CoA Isotetradecanoyl-CoA + Diphosphate  (cytosol)
   Genes: HMPREF9975_RS05985
   MetaNetX MNXR27601

76. fatty-acid--CoA ligase (ISO15) (FACOALI15), EC 6.2.1.3
   ATP + Coenzyme A + Fatty acid (Iso-C15:0) <=> AMP + fa3coa,Iso-C15:0 CoA Isopentadecanoyl-CoA + Diphosphate  (cytosol)
   Genes: HMPREF9975_RS05985
   MetaNetX MNXR27603

77. fatty-acid--CoA ligase (ISO16) (FACOALI16), EC 6.2.1.3
   ATP + Coenzyme A + Fatty acid (iso-C16:0) <=> AMP + fa6coa,Iso-C16:0 CoA Isohexadecanoyl-CoA + Diphosphate  (cytosol)
   Genes: HMPREF9975_RS05985
   MetaNetX MNXR27604

78. fatty-acid--CoA ligase (ISO17) (FACOALI17), EC 6.2.1.3
   ATP + Coenzyme A + Fatty acid (Iso-C17:0) <=> AMP + fa11coa, Iso-C17:0 CoA Isoheptadecanoyl-CoA + Diphosphate  (cytosol)
   Genes: HMPREF9975_RS05985
   MetaNetX MNXR27606

79. 3-hydroxyacyl-CoA dehydrogenase (acetoacetyl-CoA) (HACD1), EC 1.1.1.35
   Acetoacetyl-CoA + proton + Nicotinamide adenine dinucleotide - reduced <=> (S)-3-hydroxybutanoyl-CoA(4-) + Nicotinamide adenine dinucleotide  (cytosol)
   Genes: ((HMPREF9975_RS05870 or EQW00_RS03020 [WP_002438397.1] or HMPREF9975_RS02765) and unknown gene) or (HMPREF9975_RS02765 or EQW00_RS03020 [WP_002438397.1] or HMPREF9975_RS05870)
   MetaNetX MNXR2899

80. 3-hydroxyacyl-CoA dehydrogenase (3-oxohexanoyl-CoA) (HACD2), EC 1.1.1.35
   3-Oxohexanoyl-CoA + proton + Nicotinamide adenine dinucleotide - reduced <=> (S)-3-Hydroxyhexanoyl-CoA + Nicotinamide adenine dinucleotide  (cytosol)
   Genes: (unknown gene and (EQW00_RS03020 [WP_002438397.1] or HMPREF9975_RS05870 or HMPREF9975_RS02765)) or (HMPREF9975_RS02765 or EQW00_RS03020 [WP_002438397.1] or HMPREF9975_RS05870)
   MetaNetX MNXR2901

81. 3-hydroxyacyl-CoA dehydrogenase (3-oxooctanoyl-CoA) (HACD3), EC 1.1.1.35
   3-Oxooctanoyl-CoA + proton + Nicotinamide adenine dinucleotide - reduced <=> (S)-3-Hydroxyoctanoyl-CoA + Nicotinamide adenine dinucleotide  (cytosol)
   Genes: ((EQW00_RS03020 [WP_002438397.1] or HMPREF9975_RS05870 or HMPREF9975_RS02765) and unknown gene) or (HMPREF9975_RS05870 or EQW00_RS03020 [WP_002438397.1] or HMPREF9975_RS02765)
   MetaNetX MNXR2902

82. 3-hydroxyacyl-CoA dehydrogenase (3-oxodecanoyl-CoA) (HACD4), EC 1.1.1.35
   3-Oxodecanoyl-CoA + proton + Nicotinamide adenine dinucleotide - reduced <=> (S)-3-Hydroxydecanoyl-CoA + Nicotinamide adenine dinucleotide  (cytosol)
   Genes: (unknown gene and (HMPREF9975_RS02765 or HMPREF9975_RS05870 or EQW00_RS03020 [WP_002438397.1])) or (HMPREF9975_RS02765 or HMPREF9975_RS05870 or EQW00_RS03020 [WP_002438397.1])
   MetaNetX MNXR2903

83. 3-hydroxyacyl-CoA dehydrogenase (3-oxododecanoyl-CoA) (HACD5), EC 1.1.1.35
   3-Oxododecanoyl-CoA + proton + Nicotinamide adenine dinucleotide - reduced <=> (S)-3-Hydroxydodecanoyl-CoA + Nicotinamide adenine dinucleotide  (cytosol)
   Genes: ((HMPREF9975_RS02765 or EQW00_RS03020 [WP_002438397.1] or HMPREF9975_RS05870) and unknown gene) or (EQW00_RS03020 [WP_002438397.1] or HMPREF9975_RS05870 or HMPREF9975_RS02765)
   MetaNetX MNXR2904

84. 3-hydroxyacyl-CoA dehydrogenase (3-oxotetradecanoyl-CoA) (HACD6), EC 1.1.1.35
   3-Oxotetradecanoyl-CoA + proton + Nicotinamide adenine dinucleotide - reduced <=> (S)-3-Hydroxytetradecanoyl-CoA + Nicotinamide adenine dinucleotide  (cytosol)
   Genes: (unknown gene and (EQW00_RS03020 [WP_002438397.1] or HMPREF9975_RS05870 or HMPREF9975_RS02765)) or (HMPREF9975_RS02765 or HMPREF9975_RS05870 or EQW00_RS03020 [WP_002438397.1])
   MetaNetX MNXR2905

85. 3-hydroxyacyl-CoA dehydrogenase (3-oxohexadecanoyl-CoA) (HACD7), EC 1.1.1.35
   3-oxopalmitoyl-CoA(4-) + proton + Nicotinamide adenine dinucleotide - reduced <=> (S)-3-Hydroxyhexadecanoyl-CoA + Nicotinamide adenine dinucleotide  (cytosol)
   Genes: ((HMPREF9975_RS05870 or EQW00_RS03020 [WP_002438397.1] or HMPREF9975_RS02765) and unknown gene) or (HMPREF9975_RS02765 or HMPREF9975_RS05870 or EQW00_RS03020 [WP_002438397.1])
   MetaNetX MNXR2906

86. 3-hydroxyacyl-CoA dehydrogenase (2-Methylacetoacetyl-CoA) (HACD9), EC 1.1.1.35
   (2S,3S)-3-hydroxy-2-methylbutanoyl-CoA(4-) + Nicotinamide adenine dinucleotide <=> 2-methylacetoacetyl-CoA(4-) + proton + Nicotinamide adenine dinucleotide - reduced  (cytosol)
   Genes: ((EQW00_RS03020 [WP_002438397.1] or HMPREF9975_RS05870 or HMPREF9975_RS02765) and unknown gene) or (HMPREF9975_RS02765 or EQW00_RS03020 [WP_002438397.1] or HMPREF9975_RS05870)
   MetaNetX MNXR2909

87. 3-hydroxyadipyl-CoA dehydrogenase (NADH) (HADPCOADH3), EC 1.1.1.35
   (3S)-3-Hydroxyadipyl-CoA + Nicotinamide adenine dinucleotide => proton + Nicotinamide adenine dinucleotide - reduced + 3-Oxoadipyl-CoA  (cytosol)
   Genes: ((EQW00_RS03020 [WP_002438397.1] or HMPREF9975_RS05870 or HMPREF9975_RS02765) and unknown gene) or (HMPREF9975_RS02765 or EQW00_RS03020 [WP_002438397.1] or HMPREF9975_RS05870)
   MetaNetX MNXR60328

88. beta-ketoacyl-ACP synthase (KAS14), EC 2.3.1.41
   Acetyl-ACP + proton + Malonyl-[acyl-carrier protein] => acyl carrier protein + Acetoacetyl-ACP + Carbon dioxide  (cytosol)
   Genes: HMPREF9975_RS00460 and HMPREF9975_RS00455
   MetaNetX MNXR83172

89. 3-oxoacyl-[acyl-carrier-protein] reductase (n-C4:0) (3OAR40), EC 1.1.1.100
   Acetoacetyl-ACP + proton + Nicotinamide adenine dinucleotide phosphate - reduced <=> (3R)-3-Hydroxyacyl-[acyl-carrier protein] + Nicotinamide adenine dinucleotide phosphate  (cytosol)
   Genes: HMPREF9975_RS06995 or HMPREF9975_RS11615
   MetaNetX MNXR74285

90. 3-hydroxyacyl-[acyl-carrier-protein] dehydratase (n-C4:0) (3HAD40), EC 4.2.1.59
   (3R)-3-Hydroxyacyl-[acyl-carrier protein] => But-2-enoyl-[acyl-carrier protein] + Water  (cytosol)
   MetaNetX MNXR71008

91. enoyl-[acyl-carrier-protein] reductase (NADH) (n-C4:0) (EAR40x), EC 1.3.1.9
   But-2-enoyl-[acyl-carrier protein] + proton + Nicotinamide adenine dinucleotide - reduced => Butyryl-ACP (n-C4:0ACP) + Nicotinamide adenine dinucleotide  (cytosol)
   Genes: HMPREF9975_RS11015

92. 3-oxoacyl-[acyl-carrier-protein] synthase (n-C6:0) (3OAS60), EC 2.3.1.41
   Butyryl-ACP (n-C4:0ACP) + proton + Malonyl-[acyl-carrier protein] => 3-Oxohexanoyl-[acyl-carrier protein] + acyl carrier protein + Carbon dioxide  (cytosol)
   Genes: HMPREF9975_RS00455 and HMPREF9975_RS00460
   MetaNetX MNXR81385

93. 3-oxoacyl-[acyl-carrier-protein] reductase (n-C6:0) (3OAR60), EC 1.1.1.100
   3-Oxohexanoyl-[acyl-carrier protein] + proton + Nicotinamide adenine dinucleotide phosphate - reduced <=> (R)-3-Hydroxyhexanoyl-[acyl-carrier protein] + Nicotinamide adenine dinucleotide phosphate  (cytosol)
   Genes: HMPREF9975_RS06995 or HMPREF9975_RS11615
   MetaNetX MNXR68190

94. 3-hydroxyacyl-[acyl-carrier-protein] dehydratase (n-C6:0) (3HAD60), EC 4.2.1.59
   (R)-3-Hydroxyhexanoyl-[acyl-carrier protein] => Water + trans-Hex-2-enoyl-[acyl-carrier protein]  (cytosol)
   MetaNetX MNXR68177

95. enoyl-[acyl-carrier-protein] reductase (NADH) (n-C6:0) (EAR60x), EC 1.3.1.9
   proton + Nicotinamide adenine dinucleotide - reduced + trans-Hex-2-enoyl-[acyl-carrier protein] => Hexanoyl-ACP (n-C6:0ACP) + Nicotinamide adenine dinucleotide  (cytosol)
   Genes: HMPREF9975_RS11015
   MetaNetX MNXR68780

96. 3-oxoacyl-[acyl-carrier-protein] synthase (n-C8:0) (3OAS80), EC 2.3.1.41
   proton + Hexanoyl-ACP (n-C6:0ACP) + Malonyl-[acyl-carrier protein] => 3-Oxooctanoyl-[acyl-carrier protein] + acyl carrier protein + Carbon dioxide  (cytosol)
   Genes: HMPREF9975_RS00455 and HMPREF9975_RS00460
   MetaNetX MNXR81386

97. 3-oxoacyl-[acyl-carrier-protein] reductase (n-C8:0) (3OAR80), EC 1.1.1.100
   3-Oxooctanoyl-[acyl-carrier protein] + proton + Nicotinamide adenine dinucleotide phosphate - reduced <=> (R)-3-Hydroxyoctanoyl-[acyl-carrier protein] + Nicotinamide adenine dinucleotide phosphate  (cytosol)
   Genes: HMPREF9975_RS06995 or HMPREF9975_RS11615
   MetaNetX MNXR68191

98. 3-hydroxyacyl-[acyl-carrier-protein] dehydratase (n-C8:0) (3HAD80), EC 4.2.1.59
   (R)-3-Hydroxyoctanoyl-[acyl-carrier protein] => Water + trans-Oct-2-enoyl-[acyl-carrier protein]  (cytosol)
   MetaNetX MNXR68178

99. enoyl-[acyl-carrier-protein] reductase (NADH) (n-C8:0) (EAR80x), EC 1.3.1.9
   proton + Nicotinamide adenine dinucleotide - reduced + trans-Oct-2-enoyl-[acyl-carrier protein] => Nicotinamide adenine dinucleotide + Octanoyl-ACP (n-C8:0ACP)  (cytosol)
   Genes: HMPREF9975_RS11015
   MetaNetX MNXR68782

100. 3-oxoacyl-[acyl-carrier-protein] synthase (n-C10:0) (3OAS100), EC 2.3.1.41
   proton + Malonyl-[acyl-carrier protein] + Octanoyl-ACP (n-C8:0ACP) => 3-Oxodecanoyl-[acyl-carrier protein] + acyl carrier protein + Carbon dioxide  (cytosol)
   Genes: HMPREF9975_RS00455 and HMPREF9975_RS00460
   MetaNetX MNXR81380

101. 3-oxoacyl-[acyl-carrier-protein] reductase (n-C10:0) (3OAR100), EC 1.1.1.100
   3-Oxodecanoyl-[acyl-carrier protein] + proton + Nicotinamide adenine dinucleotide phosphate - reduced <=> (R)-3-Hydroxydecanoyl-[acyl-carrier protein] + Nicotinamide adenine dinucleotide phosphate  (cytosol)
   Genes: HMPREF9975_RS06995 or HMPREF9975_RS11615
   MetaNetX MNXR68183

102. 3-hydroxyacyl-[acyl-carrier-protein] dehydratase (n-C10:0) (3HAD100), EC 4.2.1.59
   (R)-3-Hydroxydecanoyl-[acyl-carrier protein] => Water + trans-Dec-2-enoyl-[acyl-carrier protein]  (cytosol)
   MetaNetX MNXR68167

103. enoyl-[acyl-carrier-protein] reductase (NADH) (n-C10:0) (EAR100x), EC 1.3.1.9
   proton + Nicotinamide adenine dinucleotide - reduced + trans-Dec-2-enoyl-[acyl-carrier protein] => Decanoyl-ACP (n-C10:0ACP) + Nicotinamide adenine dinucleotide  (cytosol)
   Genes: HMPREF9975_RS11015
   MetaNetX MNXR68768

104. 3-oxoacyl-[acyl-carrier-protein] synthase (n-C12:0) (3OAS120), EC 2.3.1.41
   Decanoyl-ACP (n-C10:0ACP) + proton + Malonyl-[acyl-carrier protein] => 3-Oxododecanoyl-[acyl-carrier protein] + acyl carrier protein + Carbon dioxide  (cytosol)
   Genes: HMPREF9975_RS00455 and HMPREF9975_RS00460
   MetaNetX MNXR81381

105. 3-oxoacyl-[acyl-carrier-protein] reductase (n-C12:0) (3OAR120), EC 1.1.1.100
   3-Oxododecanoyl-[acyl-carrier protein] + proton + Nicotinamide adenine dinucleotide phosphate - reduced <=> (R)-3-Hydroxydodecanoyl-[acyl-carrier protein] + Nicotinamide adenine dinucleotide phosphate  (cytosol)
   Genes: HMPREF9975_RS06995 or HMPREF9975_RS11615
   MetaNetX MNXR68184

106. 3-hydroxyacyl-[acyl-carrier-protein] dehydratase (n-C12:0) (3HAD120), EC 4.2.1.59
   (R)-3-Hydroxydodecanoyl-[acyl-carrier protein] => Water + trans-Dodec-2-enoyl-[acyl-carrier protein]  (cytosol)
   MetaNetX MNXR68168

107. enoyl-[acyl-carrier-protein] reductase (NADH) (n-C12:0) (EAR120x), EC 1.3.1.9
   proton + Nicotinamide adenine dinucleotide - reduced + trans-Dodec-2-enoyl-[acyl-carrier protein] => Dodecanoyl-ACP (n-C12:0ACP) + Nicotinamide adenine dinucleotide  (cytosol)
   Genes: HMPREF9975_RS11015
   MetaNetX MNXR68770

108. 3-oxoacyl-[acyl-carrier-protein] synthase (n-C14:0) (3OAS140), EC 2.3.1.41
   Dodecanoyl-ACP (n-C12:0ACP) + proton + Malonyl-[acyl-carrier protein] => 3-Oxotetradecanoyl-[acyl-carrier protein] + acyl carrier protein + Carbon dioxide  (cytosol)
   Genes: HMPREF9975_RS00460 and HMPREF9975_RS00455
   MetaNetX MNXR81382

109. 3-oxoacyl-[acyl-carrier-protein] reductase (n-C14:0) (3OAR140), EC 1.1.1.100
   3-Oxotetradecanoyl-[acyl-carrier protein] + proton + Nicotinamide adenine dinucleotide phosphate - reduced <=> (R)-3-Hydroxytetradecanoyl-[acyl-carrier protein] + Nicotinamide adenine dinucleotide phosphate  (cytosol)
   Genes: HMPREF9975_RS11615 or HMPREF9975_RS06995
   MetaNetX MNXR68185

110. 3-hydroxyacyl-[acyl-carrier-protein] dehydratase (n-C14:0) (3HAD140), EC 4.2.1.59
   (R)-3-Hydroxytetradecanoyl-[acyl-carrier protein] => Water + trans-Tetradec-2-enoyl-[acyl-carrier protein]  (cytosol)
   MetaNetX MNXR68170

111. enoyl-[acyl-carrier-protein] reductase (NADH) (n-C14:0) (EAR140x), EC 1.3.1.9
   proton + Nicotinamide adenine dinucleotide - reduced + trans-Tetradec-2-enoyl-[acyl-carrier protein] => Myristoyl-ACP (n-C14:0ACP) + Nicotinamide adenine dinucleotide  (cytosol)
   Genes: HMPREF9975_RS11015
   MetaNetX MNXR68773

112. 3-oxoacyl-[acyl-carrier-protein] synthase (n-C16:0) (3OAS160), EC 2.3.1.41
   proton + Malonyl-[acyl-carrier protein] + Myristoyl-ACP (n-C14:0ACP) => 3-Oxohexadecanoyl-[acyl-carrier protein] + acyl carrier protein + Carbon dioxide  (cytosol)
   Genes: HMPREF9975_RS00460 and HMPREF9975_RS00455
   MetaNetX MNXR81383

113. 3-oxoacyl-[acyl-carrier-protein] reductase (n-C16:0) (3OAR160), EC 1.1.1.100
   3-Oxohexadecanoyl-[acyl-carrier protein] + proton + Nicotinamide adenine dinucleotide phosphate - reduced <=> R-3-hydroxypalmitoyl-[acyl-carrier protein] + Nicotinamide adenine dinucleotide phosphate  (cytosol)
   Genes: HMPREF9975_RS11615 or HMPREF9975_RS06995
   MetaNetX MNXR68186

114. 3-hydroxyacyl-[acyl-carrier-protein] dehydratase (n-C16:0) (3HAD160), EC 4.2.1.59
   R-3-hydroxypalmitoyl-[acyl-carrier protein] => Water + trans-Hexadec-2-enoyl-[acyl-carrier protein]  (cytosol)
   MetaNetX MNXR68172

115. enoyl-[acyl-carrier-protein] reductase (NADH) (n-C16:0) (EAR160x), EC 1.3.1.9
   proton + Nicotinamide adenine dinucleotide - reduced + trans-Hexadec-2-enoyl-[acyl-carrier protein] => Nicotinamide adenine dinucleotide + Palmitoyl-ACP (n-C16:0ACP)  (cytosol)
   Genes: HMPREF9975_RS11015
   MetaNetX MNXR74372

116. 3-oxoacyl-[acyl-carrier-protein] synthase (n-C18:0) (3OAS180), EC 2.3.1.41
   proton + Malonyl-[acyl-carrier protein] + Palmitoyl-ACP (n-C16:0ACP) => 3-Oxooctadecanoyl-[acyl-carrier protein] + acyl carrier protein + Carbon dioxide  (cytosol)
   Genes: HMPREF9975_RS00455 and HMPREF9975_RS00460
   MetaNetX MNXR79893

117. 3-oxoacyl-[acyl-carrier-protein] reductase (n-C18:0) (3OAR180), EC 1.1.1.100
   3-Oxooctadecanoyl-[acyl-carrier protein] + proton + Nicotinamide adenine dinucleotide phosphate - reduced <=> (R)-3-Hydroxyoctadecanoyl-[acyl-carrier protein] + Nicotinamide adenine dinucleotide phosphate  (cytosol)
   Genes: HMPREF9975_RS06995 or HMPREF9975_RS11615
   MetaNetX MNXR27735

118. 3-hydroxyacyl-[acyl-carrier-protein] dehydratase (n-C18:0) (3HAD180), EC 4.2.1.59
   (R)-3-Hydroxyoctadecanoyl-[acyl-carrier protein] => Water + trans-octadec-2-enoyl-[acyl-carrier protein]  (cytosol)
   MetaNetX MNXR27736

119. enoyl-[acyl-carrier-protein] reductase (NADH) (n-C18:0) (EAR180x), EC 1.3.1.9
   proton + Nicotinamide adenine dinucleotide - reduced + trans-octadec-2-enoyl-[acyl-carrier protein] => Nicotinamide adenine dinucleotide + Octadecanoyl-ACP (n-C18:0ACP)  (cytosol)
   Genes: HMPREF9975_RS11015
   MetaNetX MNXR27738

120. Palmitoyl Coenzyme A Hydrolase (RE0577C)
   arachidyl coenzyme A + Water <=> arachidate + Coenzyme A + proton  (cytosol)
   Genes: WP_001831194.1
   MetaNetX MNXR103462